NAD Metabolism in Microvirga massiliensis JC119
Subsystem of EMBL GEMs Microvirga massiliensis JC119, a genome-scale metabolic model of Microvirga massiliensis JC119. It holds 5 reactions and 4 genes.
The model file names no subsystems; reactions are grouped by the subsystem or pathway that their identifiers have in BiGG, VMH, KEGG or MetaCyc, so a group may be only a fragment of its pathway.

- ATP + Deamino-NAD+ + L-Glutamine + H2O → AMP + L-Glutamate + H+ + Nicotinamide adenine dinucleotide + Diphosphate in the cytosol. Nicotinate-mononucleotide adenylyltransferase (EC 6.3.5.1), encoded by WP_046863985.1.
- H2O + NMN → Phosphate + N Ribosylnicotinamide C11H15N2O5 in the cytosol. Nicotinamide ribonucleotide phosphohydrolase (EC 3.1.3.5), encoded by WP_046862605.1 or WP_046869727.1.
- Phosphate + N Ribosylnicotinamide C11H15N2O5 ⇌ H+ + Nicotinamide + Alpha-D-Ribose 1-phosphate in the cytosol. Purine nucleoside phosphorylase (EC 2.4.2.1), encoded by WP_046862222.1.
- ATP + Nicotinate D-ribonucleoside → ADP + H+ + Nicotinate D-ribonucleotide in the cytosol. Nicotinate D-ribonucleotide synthase (ATP) (EC 2.7.1.173), encoded by WP_046869727.1.
- H2O + Nicotinate D-ribonucleotide → Phosphate + Nicotinate D-ribonucleoside in the cytosol. 5'-nucleotidase (EC 3.1.3.5), encoded by WP_046862605.1.

Genes: WP_046863985.1, WP_046869727.1, WP_046862605.1, WP_046862222.1